Fischerella-sp-NIES-3754 (paromita98/RECONSTRUCTION-OF-GENOME-SCALE-METABOLIC-MODEL): 6-hydroxymethyl-dihydropterin diphosphate biosynthesis III (Chlamydia)
Organism: an organism or community that the file does not name
4 reactions and 1 gene.

reaction | equation | compartment | EC | gene rule | PMID
rxn00300_c0: GTP 7,8-8,9-dihydrolase (diphosphate-forming) | 3 H2O + GTP => PPi + 3 H+ + Formate + 2,5-Diamino-6-(5'-phosphoribosylamino)-4-pyrimidineone | cytosol | 3.5.4.25 | NZ_AP017305_1_2263978_2265549 | -
rxn02504_c0: 2-amino-4-hydroxy-6-(D-erythro-1,2,3-trihydroxypropyl)-7,8-dihydropteridine glycolaldehyde-lyase | Dihydroneopterin => Glycolaldehyde + 6-hydroxymethyl dihydropterin | cytosol | 4.1.2.25 | - | -
rxn02503_c0: ATP:2-amino-4-hydroxy-6-hydroxymethyl-7,8-dihydropteridine 6'-pyrophosphotransferase | ATP + 6-hydroxymethyl dihydropterin => H+ + AMP + 2-Amino-4-hydroxy-6-hydroxymethyl-7-8-dihydropteridinediphosphate | cytosol | 2.7.6.3 | - | -
rxn45543_c0: 2-amino-4-hydroxy-6-hydroxymethyldihydropteridine diphosphokinase | ATP + 2-amino-6-[1-hydroxyethyl]-7-methyl-7,8-dihydropterin => 2 H+ + AMP + [1-(2-amino-7-methyl-4-oxo-7,8-dihydro-3H-pteridin-6-yl)]ethyl diphosphate | cytosol | 2.7.6.3 | - | -